NceranaeBRL01 (maureencarey/paradigm): Methylglyoxal Metabolism
Organism: an organism or community that the file does not name
3 reactions and 3 genes.
The model file names no subsystems; reactions are grouped by the subsystem or pathway that their identifiers have in BiGG, VMH, KEGG or MetaCyc, so a group may be only a fragment of its pathway.

1. L-Lactaldehyde:NADP+ 1-oxidoreductase, EC 1.1.1.283, 1.2.1.49
   H+ + Methylglyoxal + NADPH => L-Lactaldehyde + NADP+  (cytoplasm)
   Genes: NCER_101329-t26_1-p1

2. Hydroxyacylglutathione hydrolase, EC 3.1.2.6
   H2O + (R)-S-Lactoylglutathione => Reduced glutathione + H+ + D-Lactate  (cytoplasm)
   Genes: NCER_101920-t26_1-p1

3. Aldose reductase (methylglyoxal), EC 1.1.1.-
   H+ + Methylglyoxal + NADPH => Acetol cytosol + NADP+  (cytoplasm)
   Genes: NCER_101151-t26_1-p1 or NCER_101329-t26_1-p1